Model Exported from COBRA Toolbox (Ampholyt/ppa-yli-comparison): Folate biosynthesis
Organism: Yarrowia lipolytica CLIB122
13 reactions and 9 genes.

1. 4-amino-4-deoxychorismate synthase
   chorismate + L-glutamine -> L-glutamate + 4-amino-4-deoxychorismate  (cytoplasm)
   Genes: YALI0A05379g

2. 4-aminobenzoate synthase
   4-amino-4-deoxychorismate -> pyruvate + H+_p+1 + 4-aminobenzoate  (cytoplasm)
   Genes: YALI0D16269g

3. dihydrofolate reductase
   H+_p+1 + NADPH + dihydrofolic acid -> NADP(+) + THF  (cytoplasm)
   Genes: YALI0C12771g

4. tetrahydrofolate:L-glutamate gamma-ligase (ADP-forming)
   L-glutamate + ATP + THF <-> H+_p+1 + phosphate + ADP + 5,6,7,8-tetrahydrofolyl-L-glutamic acid  (cytoplasm)
   Genes: YALI0A10032g or YALI0E24497g

5. dihydrofolate synthase
   L-glutamate + ATP + 7,8-dihydropteroate -> H+_p+1 + phosphate + ADP + dihydrofolic acid  (cytoplasm)
   Genes: YALI0A10032g or YALI0E24497g

6. dihydroneopterin aldolase
   7,8-dihydroneopterin -> 2-amino-6-(hydroxymethyl)-7,8-dihydropteridin-4-ol + glycolaldehyde  (cytoplasm)
   Genes: YALI0A02541g

7. 2-amino-4-hydroxy-6-hydroxymethyldihydropteridine diphosphokinase
   2-amino-6-(hydroxymethyl)-7,8-dihydropteridin-4-ol + ATP -> H+_p+1 + (2-amino-4-hydroxy-7,8-dihydropteridin-6-yl)methyl trihydrogen diphosphate + AMP  (cytoplasm)
   Genes: YALI0A02541g

8. dihydrofolate reductase
   H+_p+1 + NADPH + dihydrofolic acid -> THF + NADP(+)  (cytoplasm)
   Genes: YALI0C12771g

9. dihydropteroate synthase
   (2-amino-4-hydroxy-7,8-dihydropteridin-6-yl)methyl trihydrogen diphosphate + 4-aminobenzoate -> diphosphate + 7,8-dihydropteroate  (cytoplasm)
   Genes: YALI0A02541g

10. dihydropteroate synthase
   2-amino-6-(hydroxymethyl)-7,8-dihydropteridin-4-ol + 4-aminobenzoate -> H2O + 7,8-dihydropteroate  (cytoplasm)
   Genes: YALI0A02541g

11. dihydroneopterin monophosphate dephosphorylase
   H2O + 7,8-dihydroneopterin 3'-phosphate -> phosphate + 7,8-dihydroneopterin  (cytoplasm)
   Genes: YALI0E33495g

12. GTP cyclohydrolase I
   H2O + GTP -> H+_p+1 + formate + 7,8-dihydroneopterin 3'-triphosphate  (cytoplasm)
   Genes: YALI0A10310g

13. alkaline phosphatase (dihydroneopterin)
   3 H2O + 7,8-dihydroneopterin 3'-triphosphate -> 2 H+_p+1 + 3 phosphate + 7,8-dihydroneopterin  (cytoplasm)
   Genes: YALI0F16709g